One subsystem of Strepto (27410/group-assignment-2021-Group-69420-lycopene-production-in-S.cerevisiae), a genome-scale metabolic model of an organism or community that the file does not name: 3 reactions and 5 genes.
The model file names no subsystems; reactions are grouped by the subsystem or pathway that their identifiers have in BiGG, VMH, KEGG or MetaCyc, so a group may be only a fragment of its pathway.

reaction | equation | compartment | EC | gene rule | PMID
Alcohol dehydrogenase  glycerol  NADP | D-Glyceraldehyde + H+ + NADPH → Glycerol + NADP+ | cytosol | 1.1.1.72 | WP_011027344.1 | -
Dihydroxyacetone kinase | ATP + Dihydroxyacetone → ADP + Dihydroxyacetone phosphate + H+ | cytosol | 2.7.1.29 | WP_003977362.1 | -
D-Glyceraldehyde dehydrogenase | D-Glyceraldehyde + H2O + NAD+ → (R)-Glycerate + 2 H+ + NADH | cytosol | 1.2.1.3 | WP_011027628.1 or WP_011028965.1 or WP_011029944.1 | -

Subsystem: Glycerolipid metabolism